A KEGG organism pathway
Organism: Andreesenella acetica (Prokaryotes > Bacteria > Clostridia > Andreesenella) (part 2 of 2)
The steps and any description are KEGG's general ones. This genome's genes are matched to them by orthology.

[Further reactions]
* D-Glyceraldehyde <=> D-Glycerate. D-Glyceraldehyde + H2O + Oxidized ferredoxin <=> D-Glycerate + H+ + Reduced ferredoxin (R08571, EC 1.2.7.5). Catalysed by aldehyde:ferredoxin oxidoreductase: aor1 (CACET_c07960), aor2 (CACET_c29650), aor3 (CACET_c29960), aor4 (CACET_c37470), aor5 (CACET_c38030).
* L-Aspartate <=> 4-Phospho-L-aspartate. ATP + L-Aspartate <=> ADP + 4-Phospho-L-aspartate (R00480, EC 2.7.2.4). Catalysed by aspartate kinase: dapG1 (CACET_c03840), CACET_c07110, dapG2 (CACET_c09050).
* 4-Phospho-L-aspartate <=> L-Aspartate 4-semialdehyde. L-Aspartate 4-semialdehyde + Orthophosphate + NADP+ <=> 4-Phospho-L-aspartate + NADPH + H+ (R02291, EC 1.2.1.11). Catalysed by aspartate-semialdehyde dehydrogenase: asd (CACET_c09010).
* L-Ribulose 5-phosphate <=> D-Xylulose 5-phosphate (R05850, EC 5.1.3.4). Catalysed by L-ribulose-5-phosphate 4-epimerase: araD (CACET_c03260).
* Dimethylamine <=> 2-(Methylthio)ethanesulfonate. Dimethylamine + Coenzyme M <=> 2-(Methylthio)ethanesulfonate + Methylamine (R09999, EC 2.1.1.247, 2.1.1.249). Catalysed by dimethylamine corrinoid protein: CACET_c13000, mtbC2 (CACET_c22410), mtbC3 (CACET_c22530), mtbC5 (CACET_c32470), mtbC6 (CACET_c32500).
* Trimethylamine <=> 2-(Methylthio)ethanesulfonate. Trimethylamine + Coenzyme M <=> 2-(Methylthio)ethanesulfonate + Dimethylamine (R09124, EC 2.1.1.247, 2.1.1.250). Catalysed by trimethylamine corrinoid protein: mttC1 (CACET_c32420), mtbC7 (CACET_c34460).
* D-Fructose 6-phosphate <=> D-Fructose 1,6-bisphosphate. ATP + D-Fructose 6-phosphate <=> ADP + D-Fructose 1,6-bisphosphate (R00756, EC 2.7.1.11). Catalysed by 6-phosphofructokinase 1: pfkA (CACET_c32330).
* Adenylyl sulfate <=> Sulfite. AMP + Sulfite + FAD <=> Adenylyl sulfate + FADH2 (R08553, EC 1.8.99.2). Catalysed by adenylylsulfate reductase, subunit A: CACET_c13370; adenylylsulfate reductase, subunit B: CACET_c13380.
* Ectoine <=> N(alpha)-Acetyl-L-2,4-diaminobutyrate. Ectoine + H2O <=> N(alpha)-Acetyl-L-2,4-diaminobutyrate (R09800, EC 3.5.4.44). Catalysed by ectoine hydrolase: CACET_c38080.
* CO <=> Acetyl-CoA. Acetyl-CoA + Tetrahydrosarcinapterin <=> CoA + 5-Methyl-H4SPT + CO (R10219). Catalysed by acetyl-CoA decarbonylase/synthase, CODH/ACS complex subunit delta: acsD; acetyl-CoA decarbonylase/synthase, CODH/ACS complex subunit gamma: acsC.
* Nitrite <=> Ammonia. Ammonia + 2 H2O + 6 Ferricytochrome c <=> Nitrite + 6 Ferrocytochrome c + 6 H+ (R05712, EC 1.7.2.2). Catalysed by nitrite reductase (cytochrome c-552): nrfA1 (CACET_c22020), nrfA2 (CACET_c22150).
* (Z)-But-2-ene-1,2,3-tricarboxylate <=> (2S,3R)-3-Hydroxybutane-1,2,3-tricarboxylate. (2S,3R)-3-Hydroxybutane-1,2,3-tricarboxylate <=> (Z)-But-2-ene-1,2,3-tricarboxylate + H2O (R04425, EC 4.2.1.99). Catalysed by aconitate hydratase A / 2-methylisocitrate dehydratase: aco.
* Acetylene <=> Ethylene. Acetylene + Reduced ferredoxin + 2 H+ + ATP + H2O <=> Ethylene + Oxidized ferredoxin + ADP + Orthophosphate (R05496, EC 1.18.6.1). Catalysed by nitrogenase molybdenum-iron protein alpha chain: nifD (CACET_c14000); nitrogenase iron protein NifH: nifH (CACET_c13970); nitrogenase molybdenum-iron protein beta chain: nifK1 (CACET_c14010).
* Glycolate <=> Glyoxylate. Glycolate + Oxygen <=> Glyoxylate + Hydrogen peroxide (R00475, EC 1.1.3.15). Catalysed by glycolate dehydrogenase FAD-linked subunit: glcD1 (CACET_c03870).
* Glycolate <=> Glyoxylate. Glycolate + Acceptor <=> Glyoxylate + Reduced acceptor (R00476, EC 1.1.99.14). Catalysed by glycolate dehydrogenase FAD-linked subunit: glcD1.
* Glycolate <=> Glyoxylate. Glycolate + NAD+ <=> Glyoxylate + NADH + H+ (R00717, EC 1.1.1.26). Catalysed by glyoxylate reductase: gyaR.
* Pyruvate <=> Phosphoenolpyruvate. ATP + Pyruvate <=> ADP + Phosphoenolpyruvate (R00200, EC 2.7.1.40). Catalysed by pyruvate kinase: pyk (CACET_c32320).
* Pyruvate <=> Acetyl-CoA. Pyruvate + CoA + NAD+ <=> Acetyl-CoA + CO2 + NADH + H+ (R00209, EC 1.2.1.104). Catalysed by dihydrolipoyl dehydrogenase: pdhD (CACET_c05010), lpdA (CACET_c10270); pyruvate dehydrogenase E2 component (dihydrolipoyllysine-residue acetyltransferase): pdhC (CACET_c05000).
* Pyruvate <=> Acetyl-CoA. Acetyl-CoA + Formate <=> CoA + Pyruvate (R00212, EC 2.3.1.54). Catalysed by formate C-acetyltransferase: pflB (CACET_c15070).
* Pyruvate + Succinate semialdehyde <=> 2,4-Dihydroxyhept-2-enedioate. Succinate semialdehyde + Pyruvate <=> 2,4-Dihydroxyhept-2-enedioate (R01647, EC 4.1.2.52). Catalysed by 4-hydroxy-2-oxoheptanedioate aldolase: garL (CACET_c06550).
* (S)-3-Hydroxybutanoyl-CoA <=> Acetoacetyl-CoA. (S)-3-Hydroxybutanoyl-CoA + NADP+ <=> Acetoacetyl-CoA + NADPH + H+ (R01976, EC 1.1.1.157). Catalysed by 3-hydroxybutyryl-CoA dehydrogenase: hbd.
* L-Glutamate <=> L-Glutamine. 2 L-Glutamate + NADP+ <=> L-Glutamine + 2-Oxoglutarate + NADPH + H+ (R00114, EC 1.4.1.13). Catalysed by glutamate synthase (NADPH) large chain: CACET_c06820, gltA; glutamate synthase (NADPH) small chain: gltD, gltB.
* L-Glutamate <=> 2-Oxoglutarate. L-Glutamate + NAD+ + H2O <=> 2-Oxoglutarate + Ammonia + NADH + H+ (R00243, EC 1.4.1.2). Catalysed by glutamate dehydrogenase: gluD (CACET_c03470).
* 2-Oxoglutarate <=> Succinyl-CoA. 2-Oxoglutarate + CoA + NAD+ <=> Succinyl-CoA + CO2 + NADH + H+ (R08549, EC 1.2.1.105). Catalysed by dihydrolipoyl dehydrogenase: pdhD, lpdA.
* 4-Aminobutanoate <=> Succinate semialdehyde. 4-Aminobutanoate + 2-Oxoglutarate <=> Succinate semialdehyde + L-Glutamate (R01648, EC 2.6.1.19). Catalysed by 4-aminobutyrate aminotransferase / (S)-3-amino-2-methylpropionate transaminase / 5-aminovalerate transaminase: gabT.
* L-Glutamyl-tRNA(Glu) <=> (S)-4-Amino-5-oxopentanoate. L-Glutamyl-tRNA(Glu) + NADPH + H+ <=> (S)-4-Amino-5-oxopentanoate + tRNA(Glu) + NADP+ (R04109, EC 1.2.1.70). Catalysed by glutamyl-tRNA reductase: hemA (CACET_c00470).
* (S)-4-Amino-5-oxopentanoate <=> 5-Aminolevulinate. 5-Aminolevulinate <=> (S)-4-Amino-5-oxopentanoate (R02272, EC 5.4.3.8). Catalysed by glutamate-1-semialdehyde 2,1-aminomutase: hemL (CACET_c00520).
* 5-Aminolevulinate <=> Porphobilinogen. 2 5-Aminolevulinate <=> Porphobilinogen + 2 H2O (R00036, EC 4.2.1.24). Catalysed by porphobilinogen synthase: hemB (CACET_c00510).
* Porphobilinogen <=> Hydroxymethylbilane. 4 Porphobilinogen + H2O <=> Hydroxymethylbilane + 4 Ammonia (R00084, EC 2.5.1.61). Catalysed by hydroxymethylbilane synthase: hemC (CACET_c00490).
* Hydroxymethylbilane <=> Uroporphyrinogen III. Hydroxymethylbilane <=> Uroporphyrinogen III + H2O (R03165, EC 4.2.1.75). Catalysed by uroporphyrinogen III methyltransferase / synthase: hemD (CACET_c00500).
* Uroporphyrinogen III <=> Precorrin 2. 2 S-Adenosyl-L-methionine + Uroporphyrinogen III <=> 2 S-Adenosyl-L-homocysteine + Precorrin 2 (R03194, EC 2.1.1.107). Catalysed by uroporphyrinogen III methyltransferase / synthase: hemD.
* Isocitrate <=> 2-Oxoglutarate. Isocitrate + NAD+ <=> 2-Oxoglutarate + CO2 + NADH + H+ (R00709, EC 1.1.1.41). Catalysed by isocitrate dehydrogenase (NAD+): icd (CACET_c05310).
* 3-Phospho-D-glycerate <=> 3-Phosphonooxypyruvate. 3-Phospho-D-glycerate + NAD+ <=> 3-Phosphonooxypyruvate + NADH + H+ (R01513, EC 1.1.1.95). Catalysed by D-3-phosphoglycerate dehydrogenase / 2-oxoglutarate reductase: serA2 (CACET_c33560).
* Glycerone phosphate <=> Methylglyoxal. Glycerone phosphate <=> Methylglyoxal + Orthophosphate (R01016, EC 4.2.3.3). Catalysed by methylglyoxal synthase: mgsA (CACET_c16490).
* D-Ribose 5-phosphate <=> 5-Phospho-alpha-D-ribose 1-diphosphate. ATP + D-Ribose 5-phosphate <=> AMP + 5-Phospho-alpha-D-ribose 1-diphosphate (R01049, EC 2.7.6.1). Catalysed by ribose-phosphate pyrophosphokinase: ribP (CACET_c01050).
* Glutaconyl-1-CoA <=> Crotonoyl-CoA. Glutaconyl-1-CoA <=> Crotonoyl-CoA + CO2 (R03028, EC 1.3.8.6, 7.2.4.5). Catalysed by carboxybiotin decarboxylase: gcdB (CACET_c36760); glutaconyl-CoA/methylmalonyl-CoA decarboxylase subunit gamma: CACET_c36770; glutaconyl-CoA/methylmalonyl-CoA decarboxylase subunit delta: CACET_c36780.
* L-Serine <=> O-Acetyl-L-serine. L-Serine + Acetyl-CoA <=> O-Acetyl-L-serine + CoA (R00586, EC 2.3.1.30). Catalysed by serine O-acetyltransferase: cysE (CACET_c36460).
* Hydrogen sulfide + O-Acetyl-L-serine <=> Acetate + L-Cysteine. O-Acetyl-L-serine + Hydrogen sulfide <=> L-Cysteine + Acetate (R00897, EC 2.5.1.47). Catalysed by cysteine synthase: cysK1 (CACET_c11640), cysK2 (CACET_c13330), cysK3 (CACET_c16120).
* L-Serine <=> 5,10-Methylenetetrahydromethanopterin. L-Serine + 5,6,7,8-Tetrahydromethanopterin <=> 5,10-Methylenetetrahydromethanopterin + Glycine + H2O (R09099, EC 2.1.2.1). Catalysed by glycine hydroxymethyltransferase: glyA1, glyA2.
* 2-Phospho-D-glycerate <=> 3-Phospho-D-glycerate (R01518, EC 5.4.2.12). Catalysed by 2,3-bisphosphoglycerate-independent phosphoglycerate mutase: gpmI (CACET_c12380); 2,3-bisphosphoglycerate-independent phosphoglycerate mutase: apgM (CACET_c11130).
* alpha-D-Glucose 6-phosphate <=> beta-D-Fructose 6-phosphate (R02740, EC 5.3.1.9). Catalysed by glucose-6-phosphate isomerase: pgi.
* Formate <=> CO2. Formate + NAD+ <=> H+ + CO2 + NADH (R00519, EC 1.17.1.9). Catalysed by formate dehydrogenase major subunit: fdhF (CACET_c07250).
* Formylmethanofuran <=> Formate. Formylmethanofuran + H2O <=> Formate + Methanofuran (R08060, EC 1.2.7.12). Catalysed by formylmethanofuran dehydrogenase subunit E: fwdE.
* L-Aspartate 4-semialdehyde <=> (2S,4S)-4-Hydroxy-2,3,4,5-tetrahydrodipicolinate. L-Aspartate 4-semialdehyde + Pyruvate <=> (2S,4S)-4-Hydroxy-2,3,4,5-tetrahydrodipicolinate + H2O (R10147, EC 4.3.3.7). Catalysed by 4-hydroxy-tetrahydrodipicolinate synthase: dapA1 (CACET_c09020), dapA2 (CACET_c11430).
* 5-Hydroxyectoine <=> (2S,3S)-2-Acetamido-3-hydroxy-4-aminobutyrate. 5-Hydroxyectoine + H2O <=> (2S,3S)-2-Acetamido-3-hydroxy-4-aminobutyrate (R13638, EC 3.5.4.44). Catalysed by ectoine hydrolase: CACET_c38080.
* Ammonia <=> L-Glutamine. ATP + L-Glutamate + Ammonia <=> ADP + Orthophosphate + L-Glutamine (R00253, EC 6.3.1.2). Catalysed by glutamine synthetase: glnA1 (CACET_c06570), glnA2 (CACET_c08050), glnA3 (CACET_c24140).
* Acrylic acid <=> Propenoyl-CoA. Acetyl-CoA + Acrylic acid <=> Acetate + Propenoyl-CoA (R05509, EC 2.8.3.12). Catalysed by glutaconate CoA-transferase, subunit A: gctA (CACET_c03500); glutaconate CoA-transferase, subunit B: catJ (CACET_c03510).
* 3'-Phosphoadenylyl sulfate <=> Adenylyl sulfate. 3'-Phosphoadenylyl sulfate + H2O <=> Adenylyl sulfate + Orthophosphate (R00508, EC 3.1.3.7). Catalysed by bifunctional oligoribonuclease and PAP phosphatase NrnA: CACET_c19830.
* O-Succinyl-L-homoserine + Hydrogen sulfide <=> L-Homocysteine + Succinate (R01288, EC 2.5.1.48). Catalysed by cystathionine gamma-synthase: mccB (CACET_c24670).
* Hydrogen sulfide <=> Sulfite. Sulfite + 3 NADH + 3 H+ <=> Hydrogen sulfide + 3 NAD+ + 3 H2O (R10146). Catalysed by anaerobic sulfite reductase subunit C: asrC; anaerobic sulfite reductase subunit A: asrA1, asrA2; anaerobic sulfite reductase subunit B: asrB1, asrB2.
* Nitrogen <=> Ammonia. 16 ATP + Nitrogen + 8 Reduced ferredoxin + 8 H+ + 16 H2O <=> 16 Orthophosphate + 16 ADP + 8 Oxidized ferredoxin + 2 Ammonia + Hydrogen (R05185, EC 1.18.6.1). Catalysed by nitrogenase molybdenum-iron protein alpha chain: nifD; nitrogenase iron protein NifH: nifH; nitrogenase molybdenum-iron protein beta chain: nifK1.
* D-Glucose 1-phosphate <=> UDP-glucose. UTP + D-Glucose 1-phosphate <=> Diphosphate + UDP-glucose (R00289, EC 2.7.7.9). Catalysed by UTP--glucose-1-phosphate uridylyltransferase: galU (CACET_c01670).
* O-Phospho-L-serine <=> L-Serine. O-Phospho-L-serine + H2O <=> L-Serine + Orthophosphate (R00582, EC 3.1.3.3). Catalysed by phosphoserine phosphatase: CACET_c19520.
* Ethanol <=> Acetaldehyde. Ethanol + NAD+ <=> Acetaldehyde + NADH + H+ (R00754, EC 1.1.1.1). Catalysed by alcohol dehydrogenase: adhB (CACET_c12170), CACET_c36920.
* D-Fructose 1-phosphate <=> Glycerone phosphate. D-Fructose 1-phosphate <=> Glycerone phosphate + D-Glyceraldehyde (R02568, EC 4.1.2.13). Catalysed by fructose-bisphosphate aldolase, class II: fba.
* alpha-D-Glucose <=> beta-D-Glucose (R01602, EC 5.1.3.3). Catalysed by aldose 1-epimerase: mro (CACET_c38840).
* beta-D-Glucose <=> beta-D-Glucose 6-phosphate. ATP + beta-D-Glucose <=> ADP + beta-D-Glucose 6-phosphate (R01600, EC 2.7.1.2). Catalysed by glucokinase: glcK (CACET_c06140).
* alpha-D-Glucose <=> alpha-D-Glucose 6-phosphate. ATP + alpha-D-Glucose <=> ADP + alpha-D-Glucose 6-phosphate (R01786, EC 2.7.1.2). Catalysed by glucokinase: glcK.
* D-Glucose 1-phosphate <=> alpha-D-Glucose 6-phosphate (R00959, EC 5.4.2.2). Catalysed by phosphoglucomutase: pgcA (CACET_c02390).
* Butanal <=> Butanoyl-CoA. Butanal + CoA + NAD+ <=> Butanoyl-CoA + NADH + H+ (R01172, EC 1.2.1.10). Catalysed by acetaldehyde dehydrogenase (acetylating): CACET_c04020, CACET_c30080.
* D-Glucuronate <=> D-Fructuronate (R01482, EC 5.3.1.12). Catalysed by glucuronate isomerase: uxaC.
* L-Homoserine <=> O-Phospho-L-homoserine. ATP + L-Homoserine <=> ADP + O-Phospho-L-homoserine (R01771, EC 2.7.1.39). Catalysed by homoserine kinase: thrB (CACET_c37370).
* O-Phospho-L-homoserine <=> L-Threonine. O-Phospho-L-homoserine + H2O <=> L-Threonine + Orthophosphate (R01466, EC 4.2.3.1). Catalysed by threonine synthase: CACET_c13050, thrC (CACET_c37380).
* L-Threonine <=> Glycine. L-Threonine <=> Glycine + Acetaldehyde (R00751, EC 4.1.2.48). Catalysed by threonine aldolase: ltaE (CACET_c06810).
* L-Homoserine <=> L-Aspartate 4-semialdehyde. L-Homoserine + NAD+ <=> L-Aspartate 4-semialdehyde + NADH + H+ (R01773, EC 1.1.1.3). Catalysed by homoserine dehydrogenase: hom (CACET_c37390).
* L-Homoserine <=> L-Aspartate 4-semialdehyde. L-Homoserine + NADP+ <=> L-Aspartate 4-semialdehyde + NADPH + H+ (R01775, EC 1.1.1.3). Catalysed by homoserine dehydrogenase: hom.
* L-Homoserine <=> O-Succinyl-L-homoserine. Succinyl-CoA + L-Homoserine <=> CoA + O-Succinyl-L-homoserine (R01777, EC 2.3.1.46). Catalysed by homoserine O-succinyltransferase/O-acetyltransferase: metA (CACET_c37650).
* D-Mannonate <=> D-Fructuronate. D-Mannonate + NAD+ <=> D-Fructuronate + NADH + H+ (R02454, EC 1.1.1.57). Catalysed by fructuronate reductase: uxuB (CACET_c11710).
* LL-2,6-Diaminoheptanedioate <=> meso-2,6-Diaminoheptanedioate (R02735, EC 5.1.1.7). Catalysed by diaminopimelate epimerase: dapF (CACET_c21010).
* meso-2,6-Diaminoheptanedioate <=> L-Lysine. meso-2,6-Diaminoheptanedioate <=> L-Lysine + CO2 (R00451, EC 4.1.1.20). Catalysed by diaminopimelate decarboxylase: lysA (CACET_c35400).
* L-Fuculose 1-phosphate <=> (S)-Lactaldehyde + Glycerone phosphate. L-Fuculose 1-phosphate <=> Glycerone phosphate + (S)-Lactaldehyde (R02262, EC 4.1.2.17). Catalysed by L-fuculose-phosphate aldolase: fucA (CACET_c03490).
* D-Fructose <=> D-Fructose 1-phosphate. Protein N(pi)-phospho-L-histidine + D-Fructose <=> Protein histidine + D-Fructose 1-phosphate (R03232, EC 2.7.1.202). Catalysed by fructose PTS system EIIBC or EIIC component: fruA2 (CACET_c13720).
* 2-Carboxy-2,5-dihydro-5-oxofuran-2-acetate <=> 2-Oxo-2,3-dihydrofuran-5-acetate. 2-Carboxy-2,5-dihydro-5-oxofuran-2-acetate <=> 2-Oxo-2,3-dihydrofuran-5-acetate + CO2 (R03470, EC 4.1.1.44). Catalysed by 4-carboxymuconolactone decarboxylase: CACET_c11340.
* D-Allose 6-phosphate <=> D-Allulose 6-phosphate (R09030, EC 5.3.1.6). Catalysed by ribose 5-phosphate isomerase B: ripB.
* O-Phospho-L-serine <=> 3-Phosphonooxypyruvate. O-Phospho-L-serine + 2-Oxoglutarate <=> 3-Phosphonooxypyruvate + L-Glutamate (R04173, EC 2.6.1.52). Catalysed by phosphoserine aminotransferase: serC (CACET_c34740).
* 2,3,4,5-Tetrahydrodipicolinate <=> (2S,4S)-4-Hydroxy-2,3,4,5-tetrahydrodipicolinate. 2,3,4,5-Tetrahydrodipicolinate + NAD+ + H2O <=> (2S,4S)-4-Hydroxy-2,3,4,5-tetrahydrodipicolinate + NADH + H+ (R04198, EC 1.17.1.8). Catalysed by 4-hydroxy-tetrahydrodipicolinate reductase: dapB1 (CACET_c09030).
* 2,3,4,5-Tetrahydrodipicolinate <=> (2S,4S)-4-Hydroxy-2,3,4,5-tetrahydrodipicolinate. 2,3,4,5-Tetrahydrodipicolinate + NADP+ + H2O <=> (2S,4S)-4-Hydroxy-2,3,4,5-tetrahydrodipicolinate + NADPH + H+ (R04199, EC 1.17.1.8). Catalysed by 4-hydroxy-tetrahydrodipicolinate reductase: dapB1.
* 2,3,4,5-Tetrahydrodipicolinate <=> N-Succinyl-2-L-amino-6-oxoheptanedioate. Succinyl-CoA + 2,3,4,5-Tetrahydrodipicolinate + H2O <=> CoA + N-Succinyl-2-L-amino-6-oxoheptanedioate (R04365, EC 2.3.1.117). Catalysed by 2,3,4,5-tetrahydropyridine-2,6-dicarboxylate N-succinyltransferase: dapH2 (CACET_c09750).
* N-Succinyl-LL-2,6-diaminoheptanedioate <=> N-Succinyl-2-L-amino-6-oxoheptanedioate. N-Succinyl-LL-2,6-diaminoheptanedioate + 2-Oxoglutarate <=> N-Succinyl-2-L-amino-6-oxoheptanedioate + L-Glutamate (R04475, EC 2.6.1.17). Catalysed by acetylornithine/N-succinyldiaminopimelate aminotransferase: argD1 (CACET_c06630), argD2 (CACET_c09060).
* trans-3-Chloro-2-propene-1-ol <=> trans-3-Chloroallyl aldehyde. trans-3-Chloro-2-propene-1-ol + NAD+ <=> trans-3-Chloroallyl aldehyde + NADH + H+ (R05233, EC 1.1.1.1). Catalysed by alcohol dehydrogenase: adhB, CACET_c36920.
* cis-3-Chloro-2-propene-1-ol <=> cis-3-Chloroallyl aldehyde. cis-3-Chloro-2-propene-1-ol + NAD+ <=> cis-3-Chloroallyl aldehyde + NADH + H+ (R05234, EC 1.1.1.1). Catalysed by alcohol dehydrogenase: adhB, CACET_c36920.
* D-Mannonate <=> 2-Dehydro-3-deoxy-D-gluconate. D-Mannonate <=> 2-Dehydro-3-deoxy-D-gluconate + H2O (R05606, EC 4.2.1.8). Catalysed by mannonate dehydratase: uxuA1 (CACET_c11700), uxuA2 (CACET_c24340).
* 1-Hydroxymethylnaphthalene <=> 1-Naphthaldehyde. 1-Hydroxymethylnaphthalene + NAD+ <=> 1-Naphthaldehyde + NADH + H+ (R06917, EC 1.1.1.1). Catalysed by alcohol dehydrogenase: adhB, CACET_c36920.
* (2-Naphthyl)methanol <=> 2-Naphthaldehyde. (2-Naphthyl)methanol + NAD+ <=> 2-Naphthaldehyde + NADH + H+ (R06927, EC 1.1.1.1). Catalysed by alcohol dehydrogenase: adhB, CACET_c36920.
* 3-Hydroxy-5-oxohexanoate <=> 3-Hydroxy-5-oxohexanoyl-CoA. 3-Hydroxy-5-oxohexanoate + Acetyl-CoA <=> 3-Hydroxy-5-oxohexanoyl-CoA + Acetate (R07832, EC 2.8.3.8). Catalysed by acetate CoA/acetoacetate CoA-transferase alpha subunit: ctfA (CACET_c04240); acetate CoA/acetoacetate CoA-transferase beta subunit: ctfB (CACET_c04250).
* 2,4-Diamino-6-nitrotoluene <=> 2,4-Diamino-6-hydroxylaminotoluene (R08034, EC 1.2.7.1, 1.2.7.4). Catalysed by pyruvate ferredoxin oxidoreductase alpha subunit: CACET_c05520, porA; pyruvate ferredoxin oxidoreductase beta subunit: porB1, porB2; pyruvate ferredoxin oxidoreductase delta subunit: porD1, porD2; pyruvate ferredoxin oxidoreductase gamma subunit: porG1, porG2; anaerobic carbon-monoxide dehydrogenase iron sulfur subunit: CACET_c16210; anaerobic carbon-monoxide dehydrogenase catalytic subunit: acsA1, acsA2, CACET_c16200, acsA3.

[Other genes on the map]
* CACET_c14100: cupin 2 domain-containing protein [K26933; EC 4.2.99.25]

The pathway described above: Microbial metabolism in diverse environments - Andreesenella acetica
KEGG pathway cace01120

[Modules complete in this genome]
* Pentose phosphate pathway, non-oxidative phase, fructose-6P => ribose-5P (M00007)
* Assimilatory sulfate reduction, sulfate => H2S (M00176)
* Phosphate acetyltransferase-acetate kinase pathway, acetyl-CoA => acetate (M00579)
* Nitrogen fixation, nitrogen => ammonia (M00175)
